One subsystem of SRR9220658.asm1 (Gibbons-Lab/2021_microbiome_course_data), a genome-scale metabolic model of an organism or community that the file does not name: 11 reactions and 6 genes.
The model file names no subsystems; reactions are grouped by the subsystem or pathway that their identifiers have in BiGG, VMH, KEGG or MetaCyc, so a group may be only a fragment of its pathway.

1. TNT nitroreductase 4 Hydroxylamino 2 6 dinitrotoluene
   H+ + 2 NADPH + 2 4 6 Trinitrotoluene → 4 Hydroxylamino 2 6 dinitrotoluene + H2O + 2 NADP+  (cytosol)
   Genes: k141_203_195 or k141_209_52 or k141_93_40

2. 2 4 6 dinitrotoluene meisenheimer dihydrideTNT derived hydroxylamines condensation
   4 Hydroxylamino 2 6 dinitrotoluene + 2 4 6 trinitrotoluene Meisenheimer dihydride complex → N N bis 3 5 dinitrotolyl amine + H2O + Nitrite  (cytosol)
   Genes: none (spontaneous)

3. N N bis 3 5 dinitrotolyl  amine extrusion pump
   N N bis 3 5 dinitrotolyl amine [cytosol] + H+ [periplasm] → N N bis 3 5 dinitrotolyl amine [extracellular space] + H+ [cytosol]
   Genes: k141_123_242 and k141_63_6

4. TNT nitroreductase 4 Hydroxylamino 2 6 dinitrotoluene
   H+ + 2 NADH + 2 4 6 Trinitrotoluene → 4 Hydroxylamino 2 6 dinitrotoluene + H2O + 2 NAD+  (cytosol)
   Genes: k141_143_15 or k141_93_40

5. TNT nitroreductase 2 Hydroxylamino 4 6 dinitrotoluene
   H+ + 2 NADPH + 2 4 6 Trinitrotoluene → 2 Hydroxylamino 4 6 dinitrotoluene + H2O + 2 NADP+  (cytosol)
   Genes: k141_203_195 or k141_93_40

6. 2 4 6 dinitrotoluene meisenheimer dihydrideTNT derived hydroxylamines condensation
   2 Hydroxylamino 4 6 dinitrotoluene + 2 4 6 trinitrotoluene Meisenheimer dihydride complex → N 2 methyl 3 5 dinitrophenyl 4 methyl 3 5 dinitroaniline + H2O + Nitrite  (cytosol)
   Genes: none (spontaneous)

7. N  2 methyl 3 5 dinitrophenyl  4 methyl 3 5 dinitroaniline extrusion pump
   N 2 methyl 3 5 dinitrophenyl 4 methyl 3 5 dinitroaniline [cytosol] + H+ [periplasm] → N 2 methyl 3 5 dinitrophenyl 4 methyl 3 5 dinitroaniline [extracellular space] + H+ [cytosol]
   Genes: k141_123_242 and k141_63_6

8. TNT nitroreductase 2 Hydroxylamino 4 6 dinitrotoluene
   H+ + 2 NADH + 2 4 6 Trinitrotoluene → 2 Hydroxylamino 4 6 dinitrotoluene + H2O + 2 NAD+  (cytosol)
   Genes: k141_93_40

9. TNT nitroreductase Meisenheimer monohydride complex forming
   H+ + NADPH + 2 2 4 6 Trinitrotoluene → NADP+ + 2 2 4 6 Trinitrotoluene Meisenheimer monohydride complex  (cytosol)
   Genes: k141_93_40

10. TNT nitroreductase Meisenheimer dihydride complex forming
   H+ + NADPH + 2 2 4 6 Trinitrotoluene Meisenheimer monohydride complex → NADP+ + 2 2 4 6 trinitrotoluene Meisenheimer dihydride complex  (cytosol)
   Genes: k141_93_40

11. 2 4 6 trinitrotoluene extrusion pump
   H+ [periplasm] + 2 4 6 Trinitrotoluene [cytosol] → H+ [cytosol] + 2 4 6 Trinitrotoluene [extracellular space]
   Genes: k141_123_242 and k141_63_6

Genes: k141_123_242, k141_63_6, k141_203_195, k141_209_52, k141_93_40, k141_143_15

Subsystem: Xenobiotic tolerance